A KEGG organism pathway
Organism: Prochlorococcus marinus MIT 9303 (Prokaryotes > Bacteria > Cyanobacteriota > Prochlorococcus)
Derived from the reference map by orthology, which does not show that the pathway is active here.

Reaction sequence 1:
1) Acetyl-[acyl-carrier protein] + Malonyl-[acyl-carrier protein] => Acetoacetyl-[acp]. Acetyl-[acyl-carrier protein] + Malonyl-[acyl-carrier protein] <=> Acetoacetyl-[acp] + CO2 + Acyl-carrier protein (R04355, EC 2.3.1.179). Catalysed by 3-oxoacyl-[acyl-carrier-protein] synthase II: fabF (P9303_26071).
2) Acetoacetyl-[acp] => (3R)-3-Hydroxybutanoyl-[acyl-carrier protein]. (3R)-3-Hydroxybutanoyl-[acyl-carrier protein] + NADP+ <=> Acetoacetyl-[acp] + NADPH + H+ (R04533, EC 1.1.1.100). Catalysed by 3-oxoacyl-[acyl-carrier protein] reductase: P9303_01421, P9303_06521.
3) (3R)-3-Hydroxybutanoyl-[acyl-carrier protein] => But-2-enoyl-[acyl-carrier protein]. (3R)-3-Hydroxybutanoyl-[acyl-carrier protein] <=> But-2-enoyl-[acyl-carrier protein] + H2O (R04428, EC 4.2.1.59). Catalysed by 3-hydroxyacyl-[acyl-carrier-protein] dehydratase: fabZ (P9303_05511).
4) But-2-enoyl-[acyl-carrier protein] => Butyryl-[acp]. Butyryl-[acp] + NAD+ <=> But-2-enoyl-[acyl-carrier protein] + NADH + H+ (R04429, EC 1.3.1.9). Catalysed by enoyl-[acyl-carrier protein] reductase I: fabI (P9303_25131). Alternatively: Butyryl-[acp] + NADP+ <=> But-2-enoyl-[acyl-carrier protein] + NADPH + H+ (R04430, EC 1.3.1.10). Catalysed by enoyl-[acyl-carrier protein] reductase I: fabI.
5) Butyryl-[acp] + Malonyl-[acyl-carrier protein] => 3-Oxohexanoyl-[acp]. Butyryl-[acp] + Malonyl-[acyl-carrier protein] <=> 3-Oxohexanoyl-[acp] + CO2 + Acyl-carrier protein (R04952, EC 2.3.1.179). Catalysed by 3-oxoacyl-[acyl-carrier-protein] synthase II: fabF.
6) 3-Oxohexanoyl-[acp] => (3R)-3-Hydroxyhexanoyl-[acyl-carrier protein]. (3R)-3-Hydroxyhexanoyl-[acyl-carrier protein] + NADP+ <=> 3-Oxohexanoyl-[acp] + NADPH + H+ (R04953, EC 1.1.1.100). Catalysed by 3-oxoacyl-[acyl-carrier protein] reductase: P9303_01421, P9303_06521.
7) (3R)-3-Hydroxyhexanoyl-[acyl-carrier protein] => trans-Hex-2-enoyl-[acp]. (3R)-3-Hydroxyhexanoyl-[acyl-carrier protein] <=> trans-Hex-2-enoyl-[acp] + H2O (R04954, EC 4.2.1.59). Catalysed by 3-hydroxyacyl-[acyl-carrier-protein] dehydratase: fabZ.
8) trans-Hex-2-enoyl-[acp] => Hexanoyl-[acp]. Hexanoyl-[acp] + NAD+ <=> trans-Hex-2-enoyl-[acp] + NADH + H+ (R04955, EC 1.3.1.9). Catalysed by enoyl-[acyl-carrier protein] reductase I: fabI. Alternatively: Hexanoyl-[acp] + NADP+ <=> trans-Hex-2-enoyl-[acp] + NADPH + H+ (R04956, EC 1.3.1.10). Catalysed by enoyl-[acyl-carrier protein] reductase I: fabI.
9) Hexanoyl-[acp] + Malonyl-[acyl-carrier protein] => 3-Oxooctanoyl-[acp]. Hexanoyl-[acp] + Malonyl-[acyl-carrier protein] <=> 3-Oxooctanoyl-[acp] + CO2 + Acyl-carrier protein (R04957, EC 2.3.1.179). Catalysed by 3-oxoacyl-[acyl-carrier-protein] synthase II: fabF.
10) 3-Oxooctanoyl-[acp] => (3R)-3-Hydroxyoctanoyl-[acyl-carrier protein]. (3R)-3-Hydroxyoctanoyl-[acyl-carrier protein] + NADP+ <=> 3-Oxooctanoyl-[acp] + NADPH + H+ (R04536, EC 1.1.1.100). Catalysed by 3-oxoacyl-[acyl-carrier protein] reductase: P9303_01421, P9303_06521.
11) (3R)-3-Hydroxyoctanoyl-[acyl-carrier protein] => trans-Oct-2-enoyl-[acp]. (3R)-3-Hydroxyoctanoyl-[acyl-carrier protein] <=> trans-Oct-2-enoyl-[acp] + H2O (R04537, EC 4.2.1.59). Catalysed by 3-hydroxyacyl-[acyl-carrier-protein] dehydratase: fabZ.
12) trans-Oct-2-enoyl-[acp] => Octanoyl-[acp]. Octanoyl-[acp] + NAD+ <=> trans-Oct-2-enoyl-[acp] + NADH + H+ (R04958, EC 1.3.1.9). Catalysed by enoyl-[acyl-carrier protein] reductase I: fabI. Alternatively: Octanoyl-[acp] + NADP+ <=> trans-Oct-2-enoyl-[acp] + NADPH + H+ (R04959, EC 1.3.1.10). Catalysed by enoyl-[acyl-carrier protein] reductase I: fabI.
13) Octanoyl-[acp] + Malonyl-[acyl-carrier protein] => 3-Oxodecanoyl-[acp]. Octanoyl-[acp] + Malonyl-[acyl-carrier protein] <=> 3-Oxodecanoyl-[acp] + CO2 + Acyl-carrier protein (R04960, EC 2.3.1.179). Catalysed by 3-oxoacyl-[acyl-carrier-protein] synthase II: fabF.
14) 3-Oxodecanoyl-[acp] => (3R)-3-Hydroxydecanoyl-[acyl-carrier protein]. (3R)-3-Hydroxydecanoyl-[acyl-carrier protein] + NADP+ <=> 3-Oxodecanoyl-[acp] + NADPH (R04534, EC 1.1.1.100). Catalysed by 3-oxoacyl-[acyl-carrier protein] reductase: P9303_01421, P9303_06521.
15) (3R)-3-Hydroxydecanoyl-[acyl-carrier protein] => trans-Dec-2-enoyl-[acp]. (3R)-3-Hydroxydecanoyl-[acyl-carrier protein] <=> trans-Dec-2-enoyl-[acp] + H2O (R04535, EC 4.2.1.59). Catalysed by 3-hydroxyacyl-[acyl-carrier-protein] dehydratase: fabZ.
16) trans-Dec-2-enoyl-[acp] => Decanoyl-[acp]. Decanoyl-[acp] + NAD+ <=> trans-Dec-2-enoyl-[acp] + NADH + H+ (R04961, EC 1.3.1.9). Catalysed by enoyl-[acyl-carrier protein] reductase I: fabI. Alternatively: Decanoyl-[acp] + NADP+ <=> trans-Dec-2-enoyl-[acp] + NADPH + H+ (R04962, EC 1.3.1.10). Catalysed by enoyl-[acyl-carrier protein] reductase I: fabI.
17) Decanoyl-[acp] + Malonyl-[acyl-carrier protein] => 3-Oxododecanoyl-[acp]. Decanoyl-[acp] + Malonyl-[acyl-carrier protein] <=> 3-Oxododecanoyl-[acp] + CO2 + Acyl-carrier protein (R04963, EC 2.3.1.179). Catalysed by 3-oxoacyl-[acyl-carrier-protein] synthase II: fabF.
18) 3-Oxododecanoyl-[acp] => (3R)-3-Hydroxydodecanoyl-[acyl-carrier protein]. (3R)-3-Hydroxydodecanoyl-[acyl-carrier protein] + NADP+ <=> 3-Oxododecanoyl-[acp] + NADPH + H+ (R04964, EC 1.1.1.100). Catalysed by 3-oxoacyl-[acyl-carrier protein] reductase: P9303_01421, P9303_06521.
19) (3R)-3-Hydroxydodecanoyl-[acyl-carrier protein] => trans-Dodec-2-enoyl-[acp]. (3R)-3-Hydroxydodecanoyl-[acyl-carrier protein] <=> trans-Dodec-2-enoyl-[acp] + H2O (R04965, EC 4.2.1.59). Catalysed by 3-hydroxyacyl-[acyl-carrier-protein] dehydratase: fabZ.
20) trans-Dodec-2-enoyl-[acp] => Dodecanoyl-[acyl-carrier protein]. Dodecanoyl-[acyl-carrier protein] + NAD+ <=> trans-Dodec-2-enoyl-[acp] + NADH + H+ (R04724, EC 1.3.1.9). Catalysed by enoyl-[acyl-carrier protein] reductase I: fabI. Alternatively: Dodecanoyl-[acyl-carrier protein] + NADP+ <=> trans-Dodec-2-enoyl-[acp] + NADPH + H+ (R04725, EC 1.3.1.10). Catalysed by enoyl-[acyl-carrier protein] reductase I: fabI.
21) Dodecanoyl-[acyl-carrier protein] + Malonyl-[acyl-carrier protein] => 3-Oxotetradecanoyl-[acp]. Dodecanoyl-[acyl-carrier protein] + Malonyl-[acyl-carrier protein] <=> 3-Oxotetradecanoyl-[acp] + CO2 + Acyl-carrier protein (R04726, EC 2.3.1.179). Catalysed by 3-oxoacyl-[acyl-carrier-protein] synthase II: fabF.
22) 3-Oxotetradecanoyl-[acp] => (3R)-3-Hydroxytetradecanoyl-[acyl-carrier protein]. (3R)-3-Hydroxytetradecanoyl-[acyl-carrier protein] + NADP+ <=> 3-Oxotetradecanoyl-[acp] + NADPH + H+ (R04566, EC 1.1.1.100). Catalysed by 3-oxoacyl-[acyl-carrier protein] reductase: P9303_01421, P9303_06521.
23) (3R)-3-Hydroxytetradecanoyl-[acyl-carrier protein] => trans-Tetradec-2-enoyl-[acp]. (3R)-3-Hydroxytetradecanoyl-[acyl-carrier protein] <=> trans-Tetradec-2-enoyl-[acp] + H2O (R04568, EC 4.2.1.59). Catalysed by 3-hydroxyacyl-[acyl-carrier-protein] dehydratase: fabZ.
24) trans-Tetradec-2-enoyl-[acp] => Tetradecanoyl-[acp]. Tetradecanoyl-[acp] + NAD+ <=> trans-Tetradec-2-enoyl-[acp] + NADH + H+ (R04966, EC 1.3.1.9). Catalysed by enoyl-[acyl-carrier protein] reductase I: fabI. Alternatively: Tetradecanoyl-[acp] + NADP+ <=> trans-Tetradec-2-enoyl-[acp] + NADPH + H+ (R04967, EC 1.3.1.10). Catalysed by enoyl-[acyl-carrier protein] reductase I: fabI.
25) Tetradecanoyl-[acp] + Malonyl-[acyl-carrier protein] => 3-Oxohexadecanoyl-[acp]. Tetradecanoyl-[acp] + Malonyl-[acyl-carrier protein] <=> 3-Oxohexadecanoyl-[acp] + CO2 + Acyl-carrier protein (R04968, EC 2.3.1.179). Catalysed by 3-oxoacyl-[acyl-carrier-protein] synthase II: fabF.
26) 3-Oxohexadecanoyl-[acp] => (3R)-3-Hydroxypalmitoyl-[acyl-carrier protein]. (3R)-3-Hydroxypalmitoyl-[acyl-carrier protein] + NADP+ <=> 3-Oxohexadecanoyl-[acp] + NADPH + H+ (R04543, EC 1.1.1.100). Catalysed by 3-oxoacyl-[acyl-carrier protein] reductase: P9303_01421, P9303_06521.
27) (3R)-3-Hydroxypalmitoyl-[acyl-carrier protein] => trans-Hexadec-2-enoyl-[acp]. (3R)-3-Hydroxypalmitoyl-[acyl-carrier protein] <=> trans-Hexadec-2-enoyl-[acp] + H2O (R04544, EC 4.2.1.59). Catalysed by 3-hydroxyacyl-[acyl-carrier-protein] dehydratase: fabZ.
28) trans-Hexadec-2-enoyl-[acp] => Hexadecanoyl-[acp]. Hexadecanoyl-[acp] + NAD+ <=> trans-Hexadec-2-enoyl-[acp] + NADH + H+ (R04969, EC 1.3.1.9). Catalysed by enoyl-[acyl-carrier protein] reductase I: fabI. Alternatively: Hexadecanoyl-[acp] + NADP+ <=> trans-Hexadec-2-enoyl-[acp] + NADPH + H+ (R04970, EC 1.3.1.10). Catalysed by enoyl-[acyl-carrier protein] reductase I: fabI.

Reaction sequence 2 (genes listed for only part of it):
1) Acetyl-CoA => Malonyl-CoA. ATP + Acetyl-CoA + HCO3- <=> ADP + Orthophosphate + Malonyl-CoA (R00742, EC 6.4.1.2). Catalysed by acetyl-CoA carboxylase, biotin carboxylase subunit: accC (P9303_03221); acetyl-CoA carboxylase carboxyl transferase subunit alpha: accA (P9303_07821); acetyl-CoA carboxylase carboxyl transferase subunit beta: accD (P9303_17311); acetyl-CoA carboxylase biotin carboxyl carrier protein: accB (P9303_00311).
2) Malonyl-CoA => Malonyl-[acyl-carrier protein]. Malonyl-CoA + Acyl-carrier protein <=> CoA + Malonyl-[acyl-carrier protein] (R01626, EC 2.3.1.39). Catalysed by [acyl-carrier-protein] S-malonyltransferase: fabD (P9303_26561).
3) From the substrate of step 1: Acetyl-CoA => Acetyl-[acyl-carrier protein]. Reaction R01624. No gene is listed for this step.
4) Acetyl-[acyl-carrier protein] + Malonyl-[acyl-carrier protein] => Acetoacetyl-[acp]. Reaction R04355 (fabF), as in step 1 of reaction sequence 1.
* Alternative to steps 3-4: Acetyl-CoA + Malonyl-[acyl-carrier protein] => Acetoacetyl-[acp]. Acetyl-CoA + Malonyl-[acyl-carrier protein] <=> Acetoacetyl-[acp] + CoA + CO2 (R10707, EC 2.3.1.180). Catalysed by 3-oxoacyl-[acyl-carrier-protein] synthase III: fabH (P9303_26551).

Further reactions:
* Hexadecanoic acid => Palmitoyl-CoA. ATP + Hexadecanoic acid + CoA <=> AMP + Palmitoyl-CoA + Diphosphate (R01280, EC 6.2.1.3). Catalysed by long-chain-fatty-acid---CoA ligase: fadD (P9303_21391).
* Hexadecanoyl-[acp] => 3-Oxostearoyl-[acp]. Hexadecanoyl-[acp] + Malonyl-[acyl-carrier protein] <=> 3-Oxostearoyl-[acp] + Acyl-carrier protein + CO2 (R07762, EC 2.3.1.179). Catalysed by 3-oxoacyl-[acyl-carrier-protein] synthase II: fabF.
* 3-Oxostearoyl-[acp] => (3R)-3-Hydroxyoctadecanoyl-[acyl-carrier protein]. 3-Oxostearoyl-[acp] + NADPH + H+ <=> (3R)-3-Hydroxyoctadecanoyl-[acyl-carrier protein] + NADP+ (R07763, EC 1.1.1.100). Catalysed by 3-oxoacyl-[acyl-carrier protein] reductase: P9303_01421, P9303_06521.
* (3R)-3-Hydroxyoctadecanoyl-[acyl-carrier protein] => (2E)-Octadecenoyl-[acp]. (3R)-3-Hydroxyoctadecanoyl-[acyl-carrier protein] <=> (2E)-Octadecenoyl-[acp] + H2O (R07764, EC 2.3.1.-, 4.2.1.-). Catalysed by 3-hydroxyacyl-[acyl-carrier-protein] dehydratase: fabZ.
* (2E)-Octadecenoyl-[acp] => Octadecanoyl-[acyl-carrier protein]. (2E)-Octadecenoyl-[acp] + NADH + H+ <=> Octadecanoyl-[acyl-carrier protein] + NAD+ (R07765, EC 1.3.1.9). Catalysed by enoyl-[acyl-carrier protein] reductase I: fabI.

This pathway is Fatty acid metabolism - Prochlorococcus marinus MIT 9303.
KEGG pathway pmf01212
Class: Pathway map

Modules complete in this genome:
* beta-Oxidation, acyl-CoA synthesis (M00086)
* Fatty acid biosynthesis, initiation (M00082)
* Fatty acid biosynthesis, elongation (M00083)
